4 hydroxyphenylacetate catabolism in an organism or community that the file does not name
Subsystem of SRR9222209.asm1 (Gibbons-Lab/2021_microbiome_course_data), a genome-scale metabolic model of an organism or community that the file does not name. It holds 4 reactions.
The model file names no subsystems; reactions are grouped by the subsystem or pathway that their identifiers have in BiGG, VMH, KEGG or MetaCyc, so a group may be only a fragment of its pathway.

- 4-Hydroxyphenylacetate + H+ + Nicotinamide adenine dinucleotide - reduced + O2 → 3-4-Dihydroxyphenylacetate + H2O + Nicotinamide adenine dinucleotide in the cytosol. 4 hydroxyphenylacetate 3 monooxygenase nadh (EC 1.14.14.9), no gene assigned.
- 3-4-Dihydroxyphenylacetate + O2 → 2-Hydroxy-5-carboxymethylmuconate-Semialdehyde + H+ in the cytosol. 3 4 dihydroxyphenylacetate 2 3 dioxygenase (EC 1.13.11.15), no gene assigned.
- 2-Hydroxy-5-carboxymethylmuconate-Semialdehyde + H2O + Nicotinamide adenine dinucleotide → 5-Carboxymethyl-2-hydroxymuconate + 2 H+ + Nicotinamide adenine dinucleotide - reduced in the cytosol. 4 carboxy 2 hydroxymuconate 6 semialdehyde dehydrogenase (EC 1.1.1.312, 1.2.1.60), no gene assigned.
- 5-Carboxymethyl-2-hydroxymuconate → 5-Carboxy-2-oxohept-3-enedioate in the cytosol. 5 carboxymethyl 2 hydroxymuconate delta isomerase (EC 5.3.3.10), no gene assigned.